One subsystem of AGORA2 Staphylococcus epidermidis BVS058A4, a genome-scale metabolic model of Staphylococcus epidermidis BVS058A4, version 2.01: 14 reactions and 26 genes.

1. Glycine oxidase, EC 1.4.3.19
   Glycine + O2 => Hydrogen peroxide + Iminoglycine  (cytosol)
   Genes: 883130.3.1150.peg

2. Thiazole synthase
   1-deoxy-D-xylulose 5-phosphate + Iminoglycine + Thiocarboxy-[ThiS protein] <=> 2-[(2R,5Z)-2-Carboxy-4-methylthiazol-5(2H)-ylidene]ethyl phosphate + 2 Water + proton + [ThiS protein]  (cytosol)
   Genes: 883130.3.1148.peg

3. Glycine oxidase, EC 1.4.3.19, 1.4.3.3
   Glycine + Water + O2 => glyoxylate + Hydrogen peroxide + Ammonium  (cytosol)
   Genes: HMPREF9281_RS06225 or WP_002477028.1

4. tRNA uracil 4-sulfurtransferase
   Adenylyl-[ThiS protein] + S-sulfanylcysteine-[IscS protein] + Nicotinamide adenine dinucleotide phosphate - reduced <=> AMP + HS-[IscS protein] + Nicotinamide adenine dinucleotide phosphate + Thiocarboxy-[ThiS protein]  (cytosol)
   Genes: 883130.3.988_21.peg

5. thiazole phosphate synthesis
   ATP + L-cysteine + 1-deoxy-D-xylulose 5-phosphate + L-tyrosine => 4-Hydroxy-benzyl alcohol + 4-Methyl-5-(2-phosphoethyl)-thiazole + L-alanine + AMP + Carbon dioxide + Water + proton + Diphosphate  (cytosol)
   Genes: HMPREF9281_RS06235 and HMPREF9281_RS06230 and (HMPREF9281_RS00520 or HMPREF9281_RS06240) and unknown gene and (WP_002476485.1 or HMPREF9281_RS07560) and unknown gene

6. thiamine-phosphate diphosphorylase, EC 2.5.1.3
   2-Methyl-4-amino-5-hydroxymethylpyrimidine diphosphate + 4-Methyl-5-(2-phosphoethyl)-thiazole + proton => Diphosphate + Thiamin monophosphate  (cytosol)
   Genes: HMPREF9281_RS01175 or HMPREF9281_RS06220

7. thiamine-phosphate kinase, EC 2.7.4.16
   ATP + Thiamin monophosphate => ADP + Thiamine diphosphate  (cytosol)
   Genes: WP_002474425.1 or HMPREF9281_RS02610

8. Thiamin Pyrophosphatase, EC 3.6.1.-, 3.6.1.15
   Water + Thiamine diphosphate => proton + hydrogenphosphate + Thiamin monophosphate  (cytosol)
   Genes: WP_002476609.1

9. Thiamine-phosphate diphosphorylase
   2-Methyl-4-amino-5-hydroxymethylpyrimidine diphosphate + 4-Methyl-5-[2-(phosphonooxy)ethyl]-1,3-thiazole-2-carboxylate + 2 proton <=> Carbon dioxide + Diphosphate + Thiamin monophosphate  (cytosol)
   Genes: 883130.3.1151_5.peg or 883130.3.2188_5.peg

10. Thiamin Pyrophosphokinase (Ec 2.7.6.2)
   ATP + Thiamin => AMP + proton + Thiamine diphosphate  (cytosol)
   Genes: HMPREF9281_RS09445

11. thiaminase, EC 3.5.99.2
   Water + Thiamin => 4-Amino-5-hydroxymethyl-2-methylpyrimidine + 4-Methyl-5-(2-hydroxyethyl)-thiazole + proton  (cytosol)
   Genes: HMPREF9281_RS01190 or (WP_002477527.1 or HMPREF9281_RS02725)

12. hydroxymethylpyrimidine kinase (ATP), EC 2.7.1.49
   4-Amino-5-hydroxymethyl-2-methylpyrimidine + ATP => 4-Amino-2-methyl-5-phosphomethylpyrimidine + ADP + proton  (cytosol)
   Genes: HMPREF9281_RS01185

13. phosphomethylpyrimidine kinase, EC 2.7.4.7
   4-Amino-2-methyl-5-phosphomethylpyrimidine + ATP => 2-Methyl-4-amino-5-hydroxymethylpyrimidine diphosphate + ADP  (cytosol)
   Genes: 883130.3.2186_18.peg

14. hydroxyethylthiazole kinase, EC 2.7.1.50
   4-Methyl-5-(2-hydroxyethyl)-thiazole + ATP => 4-Methyl-5-(2-phosphoethyl)-thiazole + ADP + proton  (cytosol)
   Genes: HMPREF9281_RS01180 or WP_032606771.1

Subsystem: Thiamine metabolism